# Nitrogen cycle - Bacillus xiamenensis
KEGG pathway bxi01310
Organism: Bacillus xiamenensis (Prokaryotes > Bacteria > Bacilli > Bacillus)
The steps and any description are KEGG's general ones. This genome's genes are matched to them by orthology.
Class: Pathway map

This map is essentially the same as map00910 Nitrogen metabolism, but an emphasis here is how chemical compounds are transformed as a biogeochemical cycle and how different microorganisms are involved in specific transformation processes represented by KEGG module M numbers. They include: nitrogen fixation of converting atmospheric nitrogen to ammonia by diazotrophs, such as Rhizobium and Klebsiella, nitrification or oxidation of ammonia to nitrite and nitrate by denitrifying bacteria, such as Nitrosospira, denitrification or reduction of nitrate ultimately to molecular nitrogen by denitrifying bacteria, such as Pseudomonas, dissimilatory nitrate reduction from nitrate to ammonia by many bacteria including Enterobacteria, and annamox or anaerobic ammonium oxidation for conversion of nitrite and ammonium ion directly to molecular nitrogen by certain Planctomycetota. In the nitrogen cycle, eukaryotes are involved only in the energy-consuming assimilatory nitrate reduction. More details of organism groups responsible for each transformation step can be viewed from Taxonomy mapping.

Assimilatory nitrate reduction, nitrate => ammonia (module M00531, complete in this genome):
(1) Nitrate => Nitrite. Nitrite + Acceptor + H2O <=> Nitrate + Reduced acceptor (R00798, EC 1.7.99.-). Catalysed by assimilatory nitrate reductase catalytic subunit: BK049_17820.
(2) Nitrite => Ammonia. Ammonia + 3 NAD+ + 2 H2O <=> Nitrite + 3 NADH + 3 H+ (R00787, EC 1.7.1.4). Catalysed by nitrite reductase [NAD(P)H] small subunit: BK049_17830; nitrite reductase [NAD(P)H] large subunit: BK049_17825. Alternatively: Ammonia + 3 NADP+ + 2 H2O <=> Nitrite + 3 NADPH + 3 H+ (R00789, EC 1.7.1.4). Catalysed by nitrite reductase [NAD(P)H] small subunit: BK049_17830; nitrite reductase [NAD(P)H] large subunit: BK049_17825.

Modules complete in this genome:
  Assimilatory nitrate reduction, nitrate => ammonia (M00531)
